Naphthalene degradation - Methylomonas sp. DH-1
KEGG pathway mdh00626
Organism: Methylomonas sp. DH-1 (Prokaryotes > Bacteria > other Gammaproteobacteria > Methylomonas)
Projected from a reference pathway through KEGG orthologs, so not all of it need apply to this organism.
Only part of this genome's gene assignments is listed here.
Class: Metabolism > Xenobiotics biodegradation and metabolism

[Reactions]
1-Hydroxymethylnaphthalene => 1-Naphthaldehyde. 1-Hydroxymethylnaphthalene + NAD+ <=> 1-Naphthaldehyde + NADH + H+ (R06917, EC 1.1.1.1). Catalysed by alcohol dehydrogenase, propanol-preferring: AYM39_01005.
(2-Naphthyl)methanol => 2-Naphthaldehyde. (2-Naphthyl)methanol + NAD+ <=> 2-Naphthaldehyde + NADH + H+ (R06927, EC 1.1.1.1). Catalysed by alcohol dehydrogenase, propanol-preferring: AYM39_01005.
